AGORA2 Helicobacter pylori Hp A 26: Pentose phosphate pathway
Organism: Helicobacter pylori Hp A 26
19 reactions and 15 genes.
Reactions are grouped by the subsystem they have in other AGORA2 strains.

reaction | equation | compartment | EC | gene rule | PMID
ARABI: arabinose isomerase | D-Arabinose ⇌ D-ribulose | cytoplasm | 5.3.1.3 | - | -
RBK_Dr: D-ribulokinase (reversible) | ATP + D-ribulose ⇌ ADP + H+ + D-ribulose 5-phosphate(2-) | cytoplasm | 2.7.1.16, 2.7.1.47 | DV71_RS03120 | -
RPE: Ribulose 5-Phosphate 3-Epimerase | D-ribulose 5-phosphate(2-) ⇌ D-xylulose 5-phosphate(2-) | cytoplasm | 5.1.3.1 | WP_000861468.1 or DV71_RS09345 | -
TDPGAT: D-xylulose-5-phosphate:thiamin diphosphate glycolaldehydetransferase | H+ + Thiamine diphosphate + D-xylulose 5-phosphate(2-) ⇌ alpha,beta-Dihydroxyethyl-ThDP + Glyceraldehyde 3-phosphate | cytoplasm | - | WP_001886953.1 | -
TALA: Transaldolase | Glyceraldehyde 3-phosphate + Sedoheptulose 7-phosphate ⇌ D-Erythrose 4-phosphate + D-Fructose 6-phosphate | cytoplasm | 2.2.1.2 | 992056.3.1421_41.peg | -
FBA3: Sedoheptulose 1,7-bisphosphate D-glyceraldehyde-3-phosphate-lyase | Sedoheptulose 1,7-bisphosphate ⇌ Dihydroxyacetone phosphate + D-Erythrose 4-phosphate | cytoplasm | 4.1.2.13 | DV71_RS03465 | -
TKT2: Transketolase | D-Erythrose 4-phosphate + D-xylulose 5-phosphate(2-) ⇌ D-Fructose 6-phosphate + Glyceraldehyde 3-phosphate | cytoplasm | 2.2.1.1 | 992056.3.396_42.peg | -
TKT1: Transketolase | alpha-D-Ribose 5-phosphate + D-xylulose 5-phosphate(2-) ⇌ Glyceraldehyde 3-phosphate + Sedoheptulose 7-phosphate | cytoplasm | 2.2.1.1 | 992056.3.396_42.peg | -
RPI: Ribose-5-Phosphate Isomerase | alpha-D-Ribose 5-phosphate ⇌ D-ribulose 5-phosphate(2-) | cytoplasm | 5.3.1.6 | 992056.3.561_40.peg | -
G6PBDH: beta-D-Glucose-6-phosphateNADP+ 1-oxoreductase | beta-D-glucose 6-phosphate + NADP+ ⇌ 6-phospho-D-glucono-1,5-lactone + H+ + NADPH | cytoplasm | 1.1.1.49 | 992056.3.948_46.peg | -
G6PDH2r: Glucose 6-Phosphate Dehydrogenase | D-Glucose 6-phosphate + NADP+ ⇌ 6-phospho-D-glucono-1,5-lactone + H+ + NADPH | cytoplasm | 1.1.1.363, 1.1.1.49 | 992056.3.948_46.peg | -
PGL: 6-Phosphogluconolactonase | 6-phospho-D-glucono-1,5-lactone + H2O → 6-Phospho-D-gluconate + H+ | cytoplasm | 3.1.1.31 | 992056.3.947_31.peg | -
EDD: 6-phosphogluconate dehydratase | 6-Phospho-D-gluconate → 2-Dehydro-3-deoxy-D-gluconate 6-phosphate + H2O | cytoplasm | 4.2.1.12 | 992056.3.949_2.peg | -
EDA: 2-dehydro-3-deoxy-phosphogluconate aldolase | 2-Dehydro-3-deoxy-D-gluconate 6-phosphate → Glyceraldehyde 3-phosphate + Pyruvate | cytoplasm | 4.1.2.14 | - | -
GLCDepp: Glucose dehydrogenase (ubiquinone-8 as acceptor), periplasmatic | D-glucose [periplasm] + H2O [periplasm] + Ubiquinone-8 [cytoplasm] → D-gluconate [periplasm] + H+ [periplasm] + Ubiquinol-8 [cytoplasm] | several | - | - | -
GNK: gluconokinase | ATP + D-gluconate → 6-Phospho-D-gluconate + ADP + H+ | cytoplasm | 2.7.1.12 | - | -
PPM: Phosphopentomutase | alpha-D-Ribose 1-phosphate ⇌ alpha-D-Ribose 5-phosphate | cytoplasm | 5.4.2.-, 5.4.2.2, 5.4.2.7 | DV71_RS08195 or WP_001172268.1 | -
PRPPS: Phosphoribosylpyrophosphate Synthetase | ATP + alpha-D-Ribose 5-phosphate ⇌ AMP + H+ + 5-Phospho-alpha-D-ribose 1-diphosphate | cytoplasm | 2.7.6.1 | DV71_RS05925 or WP_001882164.1 | -
r0570: 2-Deoxy-D-Ribose 1-Phosphate 1, 5-Phosphomutase Ec:5.4.2.7 | 2-Deoxy-D-ribose 1-phosphate ⇌ 2-deoxy-D-ribose 5-phosphate(2-) | cytoplasm | 5.4.2.7 | DV71_RS08195 or WP_001172268.1 | -